One subsystem of Path2Models BMID000000142344, a genome-scale metabolic model of Solibacillus silvestris (strain StLB046): 26 reactions and 50 genes.
The model assigns no subsystems; reactions are grouped by the KEGG pathway of their KEGG reaction, so a group may be only a fragment of its pathway. Arrows are two-way because the pipeline did not curate directions.

reaction | equation | compartment | EC | gene rule | PMID
Succinate:CoA ligase (ADP-forming) | ADP + phosphate + succinyl-CoA(5-) <=> CoA + succinate(2-) + ATP | intracellular | 6.2.1.4, 6.2.1.5 | SSIL_3009 or SSIL_3010 | -
Succinate:(acceptor) oxidoreductase | H(+) + succinate(2-) + FAD <=> H(+) + FADH2 + fumarate(2-) | intracellular | 1.3.5.1, 1.3.99.1 | SSIL_1260 or SSIL_1261 or SSIL_1262 or SSIL_3682 | -
(S)-malate hydro-lyase (fumarate-forming) | H2O + fumarate(2-) <=> (S)-malate | intracellular | 4.2.1.2 | SSIL_0632 or SSIL_3647 | -
(S)-malate:NAD+ oxidoreductase | H(+) + NADH(2-) + oxaloacetate <=> NAD(+) + (S)-malate | intracellular | 1.1.1.299, 1.1.1.37, 1.1.1.38 | SSIL_1187 | -
succinyl-CoA:malate CoA-transferase | succinyl-CoA(5-) + (S)-malate <=> (S)-malyl-CoA + succinate(2-) | intracellular | 2.8.3.- | SSIL_3009 or SSIL_3010 | -
(S)-3-Hydroxybutanoyl-CoA:NAD+ oxidoreductase | H(+) + NADH(2-) + acetoacetyl-CoA(4-) <=> (S)-3-hydroxybutanoyl-CoA(4-) + NAD(+) | intracellular | 1.1.1.157, 1.1.1.211, 1.1.1.35 | SSIL_1032 or SSIL_2032 or SSIL_3406 | -
(S)-3-Hydroxybutanoyl-CoA hydro-lyase | H2O + crotonoyl-CoA(4-) <=> (S)-3-hydroxybutanoyl-CoA(4-) | intracellular | 4.2.1.-, 4.2.1.116, 4.2.1.17, 4.2.1.55 | SSIL_1253 | -
isocitrate hydro-lyase (cis-aconitate-forming) | H2O + cis-aconitate(3-) <=> isocitrate(3-) | intracellular | 4.2.1.3 | SSIL_2222 | -
Isocitrate:NADP+ oxidoreductase (decarboxylating) | CO(2) + 2-oxoglutarate + NADPH <=> NADP(+) + isocitrate(3-) | intracellular | 1.1.1.42 | SSIL_1186 | -
3-oxopropanoate:NADP+ oxidoreductase (CoA-malonylating) | H(+) + malonyl-CoA(5-) + NADPH <=> CoA + 3-oxopropanoate + NADP(+) | intracellular | 1.2.1.-, 1.2.1.18, 1.2.1.75 | SSIL_0758 | -
5,10-methylenetetrahydrofolate:NADP+ oxidoreductase | (6R)-5,10-methylenetetrahydrofolate + NADP(+) <=> (6R)-5,10-methenyltetrahydrofolate + NADPH | intracellular | 1.5.1.5 | SSIL_1698 | -
5,10-Methenyltetrahydrofolate 5-hydrolase (decyclizing) | H2O + (6R)-5,10-methenyltetrahydrofolate <=> H(+) + 10-formyltetrahydrofolate(2-) | intracellular | 3.5.4.9, 6.3.4.3 | SSIL_1698 | -
Formate:tetrahydrofolate ligase (ADP-forming) | ATP + formate + (6S)-5,6,7,8-tetrahydrofolate <=> 10-formyltetrahydrofolate(2-) + ADP + phosphate | intracellular | 3.5.4.9, 6.3.4.3 | SSIL_2601 or SSIL_0483 or SSIL_0484 | -
citrate hydro-lyase (cis-aconitate-forming) | H2O + cis-aconitate(3-) <=> citrate | intracellular | 4.2.1.3, 4.2.1.4 | SSIL_2222 | -
acetyl-CoA:oxaloacetate C-acetyltransferase [(pro-S)-carboxymethyl-forming, ADP-phosphorylating] | CoA + citrate + ATP <=> acetyl-CoA(4-) + oxaloacetate + ADP + phosphate | intracellular | 2.3.3.8, 4.1.3.6 | SSIL_1185 | -
Acetate:CoA ligase (AMP-forming) | diphosphate(3-) + AMP + acetyl-CoA(4-) <=> CoA + acetate + ATP | intracellular | 6.2.1.1 | SSIL_1146 or SSIL_1164 | -
Acetyl-CoA:acetyl-CoA C-acetyltransferase | CoA + acetoacetyl-CoA(4-) <=> 2 acetyl-CoA(4-) | intracellular | 2.3.1.16, 2.3.1.9 | SSIL_0605 or SSIL_1843 or SSIL_2631 or SSIL_2798 or SSIL_3407 | -
Acetyl-CoA:carbon-dioxide ligase (ADP-forming) | H(+) + malonyl-CoA(5-) + ADP + phosphate <=> acetyl-CoA(4-) + ATP + bicarbonate | intracellular | 6.4.1.2 | SSIL_1179 or SSIL_1180 or SSIL_1683 or SSIL_1684 or SSIL_3110 | -
Pyruvate:carbon-dioxide ligase (ADP-forming) | pyruvate + ATP + bicarbonate <=> H(+) + oxaloacetate + ADP + phosphate | intracellular | 6.4.1.1 | SSIL_3134 | -
phosphate:oxaloacetate carboxy-lyase (adding phosphate;phosphoenolpyruvate-forming) | H(+) + oxaloacetate + phosphate <=> CO(2) + H2O + phosphoenolpyruvate | intracellular | 4.1.1.31 | SSIL_1106 | -
2-oxoglutarate:ferredoxin oxidoreductase (decarboxylating) | 2 H(+) + CO(2) + 2 reduced ferredoxin + succinyl-CoA(5-) <=> CoA + 2 oxidized ferredoxin + 2-oxoglutarate | intracellular | 1.2.7.3 | SSIL_2910 or SSIL_2911 or SSIL_1714 or SSIL_2106 or SSIL_2107 or SSIL_2691 or SSIL_3151 | -
pyruvate:ferredoxin 2-oxidoreductase (CoA-acetylating) | H(+) + CO(2) + reduced ferredoxin + acetyl-CoA(4-) <=> CoA + oxidized ferredoxin + pyruvate | intracellular | 1.2.7.-, 1.2.7.1 | SSIL_1714 or SSIL_2691 or SSIL_3151 or SSIL_3152 or SSIL_3153 or SSIL_3154 | -
ATP:pyruvate,water phosphotransferase | H2O + pyruvate + ATP <=> 2 H(+) + AMP + phosphoenolpyruvate + phosphate | intracellular | 2.7.9.2 | SSIL_1182 | -
Propanoyl-CoA:carbon-dioxide ligase (ADP-forming) | H(+) + (S)-methylmalonyl-CoA(5-) + ADP + phosphate <=> ATP + bicarbonate + propionyl-CoA(4-) | intracellular | 6.4.1.3 | SSIL_1723 | -
(R)-Methylmalonyl-CoA CoA-carbonylmutase | succinyl-CoA(5-) <=> (R)-methylmalonyl-CoA(5-) | intracellular | 5.4.99.2 | SSIL_1718 or SSIL_3403 | -
Methylmalonyl-CoA epimerase | (R)-methylmalonyl-CoA(5-) <=> (S)-methylmalonyl-CoA(5-) | intracellular | 5.1.99.1 | SSIL_1722 | -

Genes: SSIL_1146, SSIL_1164, SSIL_2910, SSIL_2911, SSIL_1714, SSIL_2106, SSIL_2107, SSIL_2691, SSIL_3151, SSIL_3009, SSIL_3010, SSIL_0632, SSIL_3647, SSIL_2222, SSIL_1187, SSIL_3134, SSIL_1032, SSIL_2032, SSIL_3406, SSIL_1253, SSIL_0605, SSIL_1843, SSIL_2631, SSIL_2798, SSIL_3407, SSIL_1718, SSIL_3403, SSIL_1722, SSIL_1723, SSIL_1186, SSIL_1179, SSIL_1180, SSIL_1683, SSIL_1684, SSIL_3110, SSIL_0758, SSIL_1260, SSIL_1261, SSIL_1262, SSIL_3682, SSIL_1698, SSIL_2601, SSIL_0483, SSIL_0484, SSIL_3152, SSIL_3153, SSIL_3154, SSIL_1185, SSIL_1106, SSIL_1182

Subsystem: Carbon fixation pathways in prokaryotes